AGORA2 Staphylococcus aureus M0513: Tryptophan metabolism
Organism: Staphylococcus aureus M0513
9 reactions and 14 genes.

1. Acetyl Coenzyme A C-Acetyltransferase (ACACT1r), EC 2.3.1.9
   2 Acetyl-CoA <-> Acetoacetyl-CoA + Coenzyme A  (cytosol)
   Genes: (UIG_RS11440 or UIG_RS10855 or UIG_RS09720) or (UIG_RS10855 or UIG_RS09720)

2. anthranilate synthase (ANS), EC 4.1.3.27
   chorismate + L-glutamine -> anthranilate + L-glutamate + proton + Pyruvate  (cytosol)
   Genes: 1158534.3.353_2.peg or 1158534.3.354_1.peg

3. anthranilate phosphoribosyltransferase (ANPRT), EC 2.4.2.18
   anthranilate + 5-Phospho-alpha-D-ribose 1-diphosphate -> Diphosphate + N-(5-Phospho-D-ribosyl)anthranilate  (cytosol)
   Genes: 1158534.3.352_5.peg

4. phosphoribosylanthranilate isomerase (PRAI), EC 5.3.1.24
   N-(5-Phospho-D-ribosyl)anthranilate <-> 1-(2-Carboxyphenylamino)-1-deoxy-D-ribulose 5-phosphate  (cytosol)
   Genes: 1158534.3.350_6.peg

5. indole-3-glycerol-phosphate synthase (IGPS), EC 4.1.1.48
   1-(2-Carboxyphenylamino)-1-deoxy-D-ribulose 5-phosphate + proton -> C-(3-Indolyl)-glycerol 3-phosphate + Carbon dioxide + Water  (cytosol)
   Genes: 1158534.3.351_9.peg

6. tryptophan synthase (indoleglycerol phosphate) (TRPS1), EC 4.2.1.20
   C-(3-Indolyl)-glycerol 3-phosphate + L-serine -> Glyceraldehyde 3-phosphate + Water + L-tryptophan  (cytosol)
   Genes: 1158534.3.348_10.peg or 1158534.3.349_11.peg

7. (1S,2R)-1-C-(indol-3-yl)glycerol 3-phosphate (TRPS3r), EC 4.2.1.20
   C-(3-Indolyl)-glycerol 3-phosphate <-> Glyceraldehyde 3-phosphate + Indole  (cytosol)
   Genes: UIG_RS05910 and UIG_RS05915

8. tryptophan synthase (indole) (TRPS2), EC 4.2.1.122, 4.2.1.20
   Indole + L-serine -> Water + L-tryptophan  (cytosol)
   Genes: UIG_RS05915 and UIG_RS05910

9. anthranilate synthase 2 (ANS2), EC 4.1.3.27
   chorismate + Ammonium -> anthranilate + Water + proton + Pyruvate  (cytosol)
   Genes: UIG_RS05935 and UIG_RS05930